Cardiolipin Biosynthesis CL(18:0/16:0/18:4(6Z,9Z,12Z,15Z)/14:0) (SMP0289464)

Organism: Mus musculus
Category: Metabolite Pathway / Metabolic

Description:
Cardiolipin (CL) is an important component of the inner mitochondrial membrane where it constitutes about 20% of the total lipid composition. It is essential for the optimal function of numerous enzymes that are involved in mitochondrial energy metabolism (Wikipedia). Cardiolipin biosynthesis occurs mainly in the mitochondria, but there also exists an alternative synthesis route for CDP-diacylglycerol that takes place in the endoplasmic reticulum. This second route may supplement this pathway. All membrane-localized enzymes are coloured dark green in the image. First, dihydroxyacetone phosphate (or glycerone phosphate) from glycolysis is used by the cytosolic enzyme glycerol-3-phosphate dehydrogenase [NAD(+)] to synthesize sn-glycerol 3-phosphate. Second, the mitochondrial outer membrane enzyme glycerol-3-phosphate acyltransferase esterifies an acyl-group to the sn-1 position of sn-glycerol 3-phosphate to form 1-acyl-sn-glycerol 3-phosphate (lysophosphatidic acid or LPA). Third, the enzyme 1-acyl-sn-glycerol-3-phosphate acyltransferase converts LPA into phosphatidic acid (PA or 1,2-diacyl-sn-glycerol 3-phosphate) by esterifying an acyl-group to the sn-2 position of the glycerol backbone. PA is then transferred to the inner mitochondrial membrane to continue cardiolipin synthesis. Fourth, magnesium-dependent phosphatidate cytidylyltransferase catalyzes the conversion of PA into CDP-diacylglycerol. Fifth, CDP-diacylglycerol--glycerol-3-phosphate 3-phosphatidyltransferase synthesizes phosphatidylglycerophosphate (PGP). Sixth, phosphatidylglycerophosphatase and protein-tyrosine phosphatase dephosphorylates PGP to form phosphatidylglycerol (PG). Last, cardiolipin synthase catalyzes the synthesis of cardiolipin by transferring a phosphatidyl group from a second CDP-diacylglycerol to PG. It requires a divalent metal cation cofactor.

References:
PMID 3027100, PMID 3755721, PMID 3015943, PMID 1721057, PMID 16682971, PMID 16141072